# Metabolic pathways - Chryseoglobus sp. 28M-23 (part 4 of 6)
KEGG pathway chre01100
Organism: Chryseoglobus sp. 28M-23 (Prokaryotes > Bacteria > Actinomycetota > Microcella)
Genes are placed on KEGG's reference pathway by orthology. The organism may not use every step.
Only part of this genome's gene assignments is listed here.

## Further reactions
* Butyryl-[acp] + Malonyl-[acyl-carrier protein] <=> 3-Oxohexanoyl-[acp]. Butyryl-[acp] + Malonyl-[acyl-carrier protein] <=> 3-Oxohexanoyl-[acp] + CO2 + Acyl-carrier protein (R04952, EC 2.3.1.179). Catalysed by 3-oxoacyl-[acyl-carrier-protein] synthase II: IE160_05555.
* 3-Oxohexanoyl-[acp] <=> (3R)-3-Hydroxyhexanoyl-[acyl-carrier protein]. (3R)-3-Hydroxyhexanoyl-[acyl-carrier protein] + NADP+ <=> 3-Oxohexanoyl-[acp] + NADPH + H+ (R04953, EC 1.1.1.100). Catalysed by 3-oxoacyl-[acyl-carrier protein] reductase: IE160_00210, fabG, IE160_06665.
* Hexanoyl-[acp] + Malonyl-[acyl-carrier protein] <=> 3-Oxooctanoyl-[acp]. Hexanoyl-[acp] + Malonyl-[acyl-carrier protein] <=> 3-Oxooctanoyl-[acp] + CO2 + Acyl-carrier protein (R04957, EC 2.3.1.179). Catalysed by 3-oxoacyl-[acyl-carrier-protein] synthase II: IE160_05555.
* 3-Oxooctanoyl-[acp] <=> (3R)-3-Hydroxyoctanoyl-[acyl-carrier protein]. (3R)-3-Hydroxyoctanoyl-[acyl-carrier protein] + NADP+ <=> 3-Oxooctanoyl-[acp] + NADPH + H+ (R04536, EC 1.1.1.100). Catalysed by 3-oxoacyl-[acyl-carrier protein] reductase: IE160_00210, fabG, IE160_06665.
* Octanoyl-[acp] + Malonyl-[acyl-carrier protein] <=> 3-Oxodecanoyl-[acp]. Octanoyl-[acp] + Malonyl-[acyl-carrier protein] <=> 3-Oxodecanoyl-[acp] + CO2 + Acyl-carrier protein (R04960, EC 2.3.1.179). Catalysed by 3-oxoacyl-[acyl-carrier-protein] synthase II: IE160_05555.
* 3-Oxodecanoyl-[acp] <=> (3R)-3-Hydroxydecanoyl-[acyl-carrier protein]. (3R)-3-Hydroxydecanoyl-[acyl-carrier protein] + NADP+ <=> 3-Oxodecanoyl-[acp] + NADPH (R04534, EC 1.1.1.100). Catalysed by 3-oxoacyl-[acyl-carrier protein] reductase: IE160_00210, fabG, IE160_06665.
* Decanoyl-[acp] + Malonyl-[acyl-carrier protein] <=> 3-Oxododecanoyl-[acp]. Decanoyl-[acp] + Malonyl-[acyl-carrier protein] <=> 3-Oxododecanoyl-[acp] + CO2 + Acyl-carrier protein (R04963, EC 2.3.1.179). Catalysed by 3-oxoacyl-[acyl-carrier-protein] synthase II: IE160_05555.
* 3-Oxododecanoyl-[acp] <=> (3R)-3-Hydroxydodecanoyl-[acyl-carrier protein]. (3R)-3-Hydroxydodecanoyl-[acyl-carrier protein] + NADP+ <=> 3-Oxododecanoyl-[acp] + NADPH + H+ (R04964, EC 1.1.1.100). Catalysed by 3-oxoacyl-[acyl-carrier protein] reductase: IE160_00210, fabG, IE160_06665.
* Dodecanoyl-[acyl-carrier protein] + Malonyl-[acyl-carrier protein] <=> 3-Oxotetradecanoyl-[acp]. Dodecanoyl-[acyl-carrier protein] + Malonyl-[acyl-carrier protein] <=> 3-Oxotetradecanoyl-[acp] + CO2 + Acyl-carrier protein (R04726, EC 2.3.1.179). Catalysed by 3-oxoacyl-[acyl-carrier-protein] synthase II: IE160_05555.
* 3-Oxotetradecanoyl-[acp] <=> (3R)-3-Hydroxytetradecanoyl-[acyl-carrier protein]. (3R)-3-Hydroxytetradecanoyl-[acyl-carrier protein] + NADP+ <=> 3-Oxotetradecanoyl-[acp] + NADPH + H+ (R04566, EC 1.1.1.100). Catalysed by 3-oxoacyl-[acyl-carrier protein] reductase: IE160_00210, fabG, IE160_06665.
* Tetradecanoyl-[acp] + Malonyl-[acyl-carrier protein] <=> 3-Oxohexadecanoyl-[acp]. Tetradecanoyl-[acp] + Malonyl-[acyl-carrier protein] <=> 3-Oxohexadecanoyl-[acp] + CO2 + Acyl-carrier protein (R04968, EC 2.3.1.179). Catalysed by 3-oxoacyl-[acyl-carrier-protein] synthase II: IE160_05555.
* 3-Oxohexadecanoyl-[acp] <=> (3R)-3-Hydroxypalmitoyl-[acyl-carrier protein]. (3R)-3-Hydroxypalmitoyl-[acyl-carrier protein] + NADP+ <=> 3-Oxohexadecanoyl-[acp] + NADPH + H+ (R04543, EC 1.1.1.100). Catalysed by 3-oxoacyl-[acyl-carrier protein] reductase: IE160_00210, fabG, IE160_06665.
* Propanoyl-CoA <=> (S)-Methylmalonyl-CoA. ATP + Propanoyl-CoA + HCO3- <=> ADP + Orthophosphate + (S)-Methylmalonyl-CoA (R01859, EC 6.4.1.3). Catalysed by acetyl-CoA/propionyl-CoA/long-chain acyl-CoA carboxylase, biotin carboxylase, biotin carboxyl carrier protein: IE160_10155; propionyl-CoA/long-chain acyl-CoA carboxylase carboxyl transferase subunit: IE160_10120.
* Catechol <=> 2-Hydroxymuconate semialdehyde. Catechol + Oxygen <=> 2-Hydroxymuconate semialdehyde (R00816, EC 1.13.11.2). Catalysed by catechol 2,3-dioxygenase: IE160_11835.
* 4-Methylcatechol <=> 2-Hydroxy-5-methyl-cis,cis-muconic semialdehyde. 4-Methylcatechol + Oxygen <=> 2-Hydroxy-5-methyl-cis,cis-muconic semialdehyde (R05295, EC 1.13.11.2). Catalysed by catechol 2,3-dioxygenase: IE160_11835.
* OPC8-CoA <=> trans-2-Enoyl-OPC8-CoA. OPC8-CoA + FAD <=> trans-2-Enoyl-OPC8-CoA + FADH2 (R07888, EC 1.3.3.6). Catalysed by acyl-CoA oxidase: IE160_11685.
* 3-Oxo-OPC8-CoA <=> OPC6-CoA. OPC6-CoA + Acetyl-CoA <=> CoA + 3-Oxo-OPC8-CoA (R07891, EC 2.3.1.16). Catalysed by acetyl-CoA acyltransferase: IE160_05815.
* OPC6-CoA <=> trans-2-Enoyl-OPC6-CoA. OPC6-CoA + FAD <=> trans-2-Enoyl-OPC6-CoA + FADH2 (R07892, EC 1.3.3.6). Catalysed by acyl-CoA oxidase: IE160_11685.
* 3-Oxo-OPC6-CoA <=> OPC4-CoA. OPC4-CoA + Acetyl-CoA <=> CoA + 3-Oxo-OPC6-CoA (R07895, EC 2.3.1.16). Catalysed by acetyl-CoA acyltransferase: IE160_05815.
* OPC4-CoA <=> trans-2-Enoyl-OPC4-CoA. OPC4-CoA + FAD <=> trans-2-Enoyl-OPC4-CoA + FADH2 (R07896, EC 1.3.3.6). Catalysed by acyl-CoA oxidase: IE160_11685.
* 3-Oxo-OPC4-CoA <=> (+)-7-Isojasmonic acid CoA. (+)-7-Isojasmonic acid CoA + Acetyl-CoA <=> CoA + 3-Oxo-OPC4-CoA (R07899, EC 2.3.1.16). Catalysed by acetyl-CoA acyltransferase: IE160_05815.
* Pyruvate <=> Oxaloacetate. ATP + Pyruvate + HCO3- <=> ADP + Orthophosphate + Oxaloacetate (R00344, EC 6.4.1.1). Catalysed by pyruvate carboxylase: IE160_06960.
* 2-Oxoglutarate <=> L-Glutamate. L-Glutamate + NADP+ + H2O <=> 2-Oxoglutarate + Ammonia + NADPH + H+ (R00248, EC 1.4.1.13, 1.4.1.4). Catalysed by glutamate dehydrogenase (NADP+): gdhA (IE160_00570); glutamate synthase (NADPH) large chain: gltB (IE160_06220); glutamate synthase (NADPH) small chain: IE160_06225.
* D-Erythrose 4-phosphate + Glycerone phosphate <=> Sedoheptulose 1,7-bisphosphate. Sedoheptulose 1,7-bisphosphate <=> Glycerone phosphate + D-Erythrose 4-phosphate (R01829, EC 4.1.2.13). Catalysed by fructose-bisphosphate aldolase, class II: fbaA.
* Geranylgeranyl diphosphate <=> Prephytoene diphosphate. 2 Geranylgeranyl diphosphate <=> Diphosphate + Prephytoene diphosphate (R02065, EC 2.5.1.32). Catalysed by 15-cis-phytoene synthase: IE160_12165.
* Prephytoene diphosphate <=> 15-cis-Phytoene. Prephytoene diphosphate <=> Diphosphate + 15-cis-Phytoene (R04218, EC 2.5.1.32). Catalysed by 15-cis-phytoene synthase: IE160_12165.
* Dolichyl phosphate D-mannose + [Protein]-L-serine <=> (Man)1 (Ser/Thr)1. Dolichyl phosphate D-mannose + [Protein]-L-serine <=> Dolichyl phosphate + G13027 (R07620, EC 2.4.1.109). Catalysed by dolichyl-phosphate-mannose-protein mannosyltransferase: IE160_02560.
* 5-Aminopentanoate <=> 5-Oxopentanoate. 5-Aminopentanoate + 2-Oxoglutarate <=> 5-Oxopentanoate + L-Glutamate (R02274, EC 2.6.1.48). Catalysed by 4-aminobutyrate aminotransferase / (S)-3-amino-2-methylpropionate transaminase / 5-aminovalerate transaminase: gabT.
* 5-Oxopentanoate <=> Glutarate. 5-Oxopentanoate + NAD+ + H2O <=> Glutarate + NADH + H+ (R02401, EC 1.2.1.20). Catalysed by succinate-semialdehyde dehydrogenase / glutarate-semialdehyde dehydrogenase: IE160_03885, IE160_07040, IE160_10435.
* Glutaryl-CoA <=> Crotonoyl-CoA. Glutaryl-CoA + Electron-transferring flavoprotein <=> Crotonoyl-CoA + Reduced electron-transferring flavoprotein + CO2 (R02488, EC 1.3.8.6). Catalysed by glutaryl-CoA dehydrogenase: IE160_09825.
* D-Glycerate <=> 2-Phospho-D-glycerate. D-Glycerate + ATP <=> 2-Phospho-D-glycerate + ADP (R08572, EC 2.7.1.165). Catalysed by glycerate 2-kinase: IE160_10795.
* 2-Phosphoglycolate <=> Glycolate. 2-Phosphoglycolate + H2O <=> Glycolate + Orthophosphate (R01334, EC 3.1.3.18). Catalysed by phosphoglycolate phosphatase: IE160_00195.
* Glycolate + Oxygen <=> Glyoxylate + Hydrogen peroxide (R00475, EC 1.1.3.15). Catalysed by glycolate dehydrogenase FAD-linked subunit: IE160_07030.
* Malonyl-[acp] methyl ester <=> 3-Ketoglutaryl-[acp] methyl ester. Malonyl-[acp] methyl ester + Malonyl-[acyl-carrier protein] <=> 3-Ketoglutaryl-[acp] methyl ester + CO2 + Acyl-carrier protein (R10115, EC 2.3.1.179). Catalysed by 3-oxoacyl-[acyl-carrier-protein] synthase II: IE160_05555.
* 3-Ketoglutaryl-[acp] methyl ester <=> 3-Hydroxyglutaryl-[acp] methyl ester. 3-Ketoglutaryl-[acp] methyl ester + NADPH + H+ <=> 3-Hydroxyglutaryl-[acp] methyl ester + NADP+ (R10116, EC 1.1.1.100). Catalysed by 3-oxoacyl-[acyl-carrier protein] reductase: IE160_00210, fabG, IE160_06665.
* Glutaryl-[acp] methyl ester <=> 3-Ketopimeloyl-[acp] methyl ester. Glutaryl-[acp] methyl ester + Malonyl-[acyl-carrier protein] <=> 3-Ketopimeloyl-[acp] methyl ester + CO2 + Acyl-carrier protein (R10119, EC 2.3.1.179). Catalysed by 3-oxoacyl-[acyl-carrier-protein] synthase II: IE160_05555.
* 3-Ketopimeloyl-[acp] methyl ester <=> 3-Hydroxypimeloyl-[acp] methyl ester. 3-Ketopimeloyl-[acp] methyl ester + NADPH + H+ <=> 3-Hydroxypimeloyl-[acp] methyl ester + NADP+ (R10120, EC 1.1.1.100). Catalysed by 3-oxoacyl-[acyl-carrier protein] reductase: IE160_00210, fabG, IE160_06665.
* Thiamin monophosphate <=> Thiamin diphosphate. ATP + Thiamin monophosphate <=> ADP + Thiamin diphosphate (R00617, EC 2.7.4.16). Catalysed by thiamine-monophosphate kinase: thiL (IE160_03430).
* 2-Methoxy-6-all-trans-polyprenyl-1,4-benzoquinol <=> 5-Methoxy-2-methyl-3-(all-trans-polyprenyl)benzene-1,4-diol. S-Adenosyl-L-methionine + 2-Methoxy-6-all-trans-polyprenyl-1,4-benzoquinol <=> S-Adenosyl-L-homocysteine + 5-Methoxy-2-methyl-3-(all-trans-polyprenyl)benzene-1,4-diol (R09737, EC 2.1.1.201). Catalysed by demethylmenaquinone methyltransferase / 2-methoxy-6-polyprenyl-1,4-benzoquinol methylase: IE160_11095.
* UDP-glucose <=> UDP-glucuronate. UDP-glucose + H2O + 2 NAD+ <=> UDP-glucuronate + 2 NADH + 2 H+ (R00286, EC 1.1.1.22). Catalysed by UDPglucose 6-dehydrogenase: IE160_10075.
* D-Xylulose <=> D-Xylulose 5-phosphate. ATP + D-Xylulose <=> ADP + D-Xylulose 5-phosphate (R01639, EC 2.7.1.17). Catalysed by xylulokinase: IE160_00525, IE160_05105.
* (3S)-3-Hydroxyadipyl-CoA <=> 3-Oxoadipyl-CoA. (3S)-3-Hydroxyadipyl-CoA + NAD+ <=> 3-Oxoadipyl-CoA + NADH + H+ (R06941, EC 1.1.1.157). Catalysed by 3-hydroxybutyryl-CoA dehydrogenase: IE160_04065.
* 3-Oxoadipyl-CoA <=> Succinyl-CoA. Succinyl-CoA + Acetyl-CoA <=> CoA + 3-Oxoadipyl-CoA (R00829, EC 2.3.1.16). Catalysed by acetyl-CoA acyltransferase: IE160_05815.
* 3-Hydroxy-L-kynurenine <=> 3-Hydroxyanthranilate. 3-Hydroxy-L-kynurenine + H2O <=> 3-Hydroxyanthranilate + L-Alanine (R02668, EC 3.7.1.3). Catalysed by kynureninase: IE160_00455.
* L-Leucine <=> 4-Methyl-2-oxopentanoate. L-Leucine + 2-Oxoglutarate <=> 4-Methyl-2-oxopentanoate + L-Glutamate (R01090, EC 2.6.1.42). Catalysed by branched-chain amino acid aminotransferase: IE160_03640.
* 4-Methyl-2-oxopentanoate + Thiamin diphosphate <=> 3-Methyl-1-hydroxybutyl-ThPP + CO2 (R07601, EC 1.2.4.4). Catalysed by 2-oxoisovalerate dehydrogenase E1 component subunit alpha: IE160_12280; 2-oxoisovalerate dehydrogenase E1 component subunit beta: IE160_12275.
* 3-Methyl-1-hydroxybutyl-ThPP + Enzyme N6-(lipoyl)lysine <=> [Dihydrolipoyllysine-residue (2-methylpropanoyl)transferase] S-(3-methylbutanoyl)dihydrolipoyllysine + Thiamin diphosphate (R07602, EC 1.2.4.4). Catalysed by 2-oxoisovalerate dehydrogenase E1 component subunit alpha: IE160_12280; 2-oxoisovalerate dehydrogenase E1 component subunit beta: IE160_12275.
* [Dihydrolipoyllysine-residue (2-methylpropanoyl)transferase] S-(3-methylbutanoyl)dihydrolipoyllysine <=> 3-Methylbutanoyl-CoA + Enzyme N6-(dihydrolipoyl)lysine. 3-Methylbutanoyl-CoA + Enzyme N6-(dihydrolipoyl)lysine <=> CoA + [Dihydrolipoyllysine-residue (2-methylpropanoyl)transferase] S-(3-methylbutanoyl)dihydrolipoyllysine (R04097, EC 2.3.1.168). Catalysed by 2-oxoisovalerate dehydrogenase E2 component (dihydrolipoyl transacylase): IE160_12270.
* Oxaloacetate <=> L-Aspartate. L-Aspartate + 2-Oxoglutarate <=> Oxaloacetate + L-Glutamate (R00355, EC 2.6.1.1). Catalysed by aspartate aminotransferase: IE160_10975.
* (6Z,9Z,12Z,15Z,18Z,21Z)-Tetracosahexaenoyl-CoA => (2E,6Z,9Z,12Z,15Z,18Z,21Z)-Tetracosaheptaenoyl-CoA. (6Z,9Z,12Z,15Z,18Z,21Z)-Tetracosahexaenoyl-CoA + Oxygen <=> (2E,6Z,9Z,12Z,15Z,18Z,21Z)-Tetracosaheptaenoyl-CoA + Hydrogen peroxide (R07934, EC 1.3.3.6). Catalysed by acyl-CoA oxidase: IE160_11685.
* (6Z,9Z,12Z,15Z,18Z)-Tetracosapentaenoyl-CoA => (2E,6Z,9Z,12Z,15Z,18Z)-Tetracosahexaenoyl-CoA. (6Z,9Z,12Z,15Z,18Z)-Tetracosapentaenoyl-CoA + Oxygen <=> (2E,6Z,9Z,12Z,15Z,18Z)-Tetracosahexaenoyl-CoA + Hydrogen peroxide (R07950, EC 1.3.3.6). Catalysed by acyl-CoA oxidase: IE160_11685.
* Indoleglycerol phosphate <=> Indole. Indoleglycerol phosphate <=> Indole + D-Glyceraldehyde 3-phosphate (R02340, EC 4.2.1.20). Catalysed by tryptophan synthase alpha chain: IE160_06210; tryptophan synthase beta chain: trpB.
* Acetate <=> Acetyl-CoA. ATP + Acetate + CoA <=> AMP + Diphosphate + Acetyl-CoA (R00235, EC 6.2.1.1). Catalysed by acetyl-CoA synthetase: acs (IE160_01615).
* 2-Oxo-3-hydroxy-4-phosphobutanoate <=> O-Phospho-4-hydroxy-L-threonine. O-Phospho-4-hydroxy-L-threonine + 2-Oxoglutarate <=> 2-Oxo-3-hydroxy-4-phosphobutanoate + L-Glutamate (R05085, EC 2.6.1.52). Catalysed by phosphoserine aminotransferase: IE160_01795.
* Pyridoxine phosphate <=> Pyridoxal phosphate. Pyridoxine phosphate + Oxygen <=> Hydrogen peroxide + Pyridoxal phosphate (R00278, EC 1.4.3.5). Catalysed by pyridoxamine 5'-phosphate oxidase: pdxH (IE160_08155), IE160_08435.
* Thiamin monophosphate <=> Thiamine. Thiamin monophosphate + H2O <=> Thiamine + Orthophosphate (R02135, EC 3.1.3.100). Catalysed by ribosome biogenesis GTPase / thiamine phosphate phosphatase: rsgA (IE160_04210).
* 2-trans,6-trans-Farnesal <=> Farnesoic acid. 2-trans,6-trans-Farnesal + NAD+ + H2O <=> Farnesoic acid + NADH + H+ (R08146, EC 1.2.1.3). Catalysed by aldehyde dehydrogenase (NAD+): IE160_05240.
* L-Threonine <=> 2-Oxobutanoate. L-Threonine <=> 2-Oxobutanoate + Ammonia (R00996, EC 4.3.1.19). Catalysed by threonine dehydratase: IE160_02820.
* Very-long-chain acyl-CoA <=> Very-long-chain alpha-carboxyacyl-CoA. ATP + Very-long-chain acyl-CoA + HCO3- <=> ADP + Orthophosphate + Very-long-chain alpha-carboxyacyl-CoA (R13256, EC 6.4.1.-). Catalysed by acetyl-CoA/propionyl-CoA/long-chain acyl-CoA carboxylase, biotin carboxylase, biotin carboxyl carrier protein: IE160_10155; propionyl-CoA/long-chain acyl-CoA carboxylase carboxyl transferase subunit: IE160_10120.
* L-Arginine <=> L-Ornithine + Urea. L-Arginine + H2O <=> L-Ornithine + Urea (R00551, EC 3.5.3.1). Catalysed by arginase: IE160_04365.
* Propanoyl-CoA <=> Propenoyl-CoA. Electron-transferring flavoprotein + Propanoyl-CoA <=> Reduced electron-transferring flavoprotein + Propenoyl-CoA (R04432, EC 1.3.8.1). Catalysed by butyryl-CoA dehydrogenase: IE160_04080.
* Propanoyl-CoA <=> Propenoyl-CoA. Propanoyl-CoA + Oxygen <=> Propenoyl-CoA + Hydrogen peroxide (R12356, EC 1.3.3.6). Catalysed by acyl-CoA oxidase: IE160_11685.
* 3-Oxopropanoate <=> Acetyl-CoA. 3-Oxopropanoate + CoA + NAD+ <=> Acetyl-CoA + CO2 + NADH + H+ (R00705, EC 1.2.1.18, 1.2.1.27). Catalysed by malonate-semialdehyde dehydrogenase (acetylating) / methylmalonate-semialdehyde dehydrogenase: IE160_03085.
* 3-Oxopropanoate <=> Acetyl-CoA. 3-Oxopropanoate + CoA + NADP+ <=> Acetyl-CoA + CO2 + NADPH + H+ (R00706, EC 1.2.1.18). Catalysed by malonate-semialdehyde dehydrogenase (acetylating) / methylmalonate-semialdehyde dehydrogenase: IE160_03085.
* Ascorbate <=> L-Ascorbate 6-phosphate. Protein N(pi)-phospho-L-histidine + Ascorbate <=> Protein histidine + L-Ascorbate 6-phosphate (R07671, EC 2.7.1.194). Catalysed by ascorbate PTS system EIIA or EIIAB component: IE160_10195; ascorbate PTS system EIIB component: IE160_10190.
* L-Ribulose 5-phosphate <=> D-Xylulose 5-phosphate (R05850, EC 5.1.3.4). Catalysed by L-ribulose-5-phosphate 4-epimerase: IE160_10850.
* (GalNAc)2 (GlcA)1 (S)2 <=> (GalNAc)2 (GlcA)1 (S)1. G12336 + H2O <=> G13043 + Sulfate (R07823, EC 3.1.6.12). Catalysed by arylsulfatase B: IE160_10675.
* Acetoacetate <=> (R)-3-Hydroxybutanoate. (R)-3-Hydroxybutanoate + NAD+ <=> Acetoacetate + NADH + H+ (R01361, EC 1.1.1.30). Catalysed by 3-hydroxybutyrate dehydrogenase: IE160_04755.
* L-Serine <=> Pyruvate. L-Serine <=> Pyruvate + Ammonia (R00220, EC 4.3.1.19). Catalysed by threonine dehydratase: IE160_02820.
* 3-Aminopropanal <=> beta-Alanine. 3-Aminopropanal + NAD+ + H2O <=> beta-Alanine + NADH + H+ (R00904, EC 1.2.1.3). Catalysed by aldehyde dehydrogenase (NAD+): IE160_05240.
* UDP-N-acetyl-alpha-D-glucosamine <=> UDP-N-acetyl-2-amino-2-deoxy-D-glucuronate. UDP-N-acetyl-alpha-D-glucosamine + 2 NAD+ + H2O <=> UDP-N-acetyl-2-amino-2-deoxy-D-glucuronate + 2 NADH + 2 H+ (R00421, EC 1.1.1.136). Catalysed by UDP-N-acetyl-D-glucosamine dehydrogenase: IE160_10000.
* UDP-2-acetamido-3-amino-2,3-dideoxy-alpha-D-glucuronate <=> UDP-2,3-diacetamido-2,3-dideoxy-alpha-D-glucuronate. Acetyl-CoA + UDP-2-acetamido-3-amino-2,3-dideoxy-alpha-D-glucuronate <=> CoA + UDP-2,3-diacetamido-2,3-dideoxy-alpha-D-glucuronate (R10100, EC 2.3.1.201). Catalysed by UDP-2-acetamido-3-amino-2,3-dideoxy-glucuronate N-acetyltransferase: IE160_09895.
* Decaprenol phosphate + UDP-N-acetyl-D-glucosamine <=> GlcNAc-pyrophosphoryldecaprenol. UDP-N-acetyl-D-glucosamine + Decaprenol phosphate <=> UMP + GlcNAc-pyrophosphoryldecaprenol (R12075, EC 2.7.8.35). Catalysed by UDP-GlcNAc:undecaprenyl-phosphate/decaprenyl-phosphate GlcNAc-1-phosphate transferase: IE160_04505.
* GlcNAc-pyrophosphoryldecaprenol + dTDP-L-rhamnose <=> Rhamnosyl-N-acetyl-glucosaminyl-decaprenyl diphosphate. dTDP-L-rhamnose + GlcNAc-pyrophosphoryldecaprenol <=> dTDP + Rhamnosyl-N-acetyl-glucosaminyl-decaprenyl diphosphate (R12077, EC 2.4.1.289). Catalysed by N-acetylglucosaminyl-diphospho-decaprenol L-rhamnosyltransferase: IE160_09945.
* 1D-myo-Inositol 3-phosphate <=> myo-Inositol. 1D-myo-Inositol 3-phosphate + H2O <=> myo-Inositol + Orthophosphate (R01187, EC 3.1.3.25). Catalysed by myo-inositol-1(or 4)-monophosphatase: IE160_11050.
* N4-Acetylaminobutanal <=> 4-Acetamidobutanoate. N4-Acetylaminobutanal + NAD+ + H2O <=> 4-Acetamidobutanoate + NADH + H+ (R05050, EC 1.2.1.3). Catalysed by aldehyde dehydrogenase (NAD+): IE160_05240.
* 1-Acyl-sn-glycerol 3-phosphate <=> Phosphatidate. Phosphatidate + CoA <=> 1-Acyl-sn-glycerol 3-phosphate + Acyl-CoA (R02241, EC 2.3.1.51). Catalysed by 1-acyl-sn-glycerol-3-phosphate acyltransferase: IE160_06935.
* 2,5-Dioxopentanoate <=> 2-Oxoglutarate. 2,5-Dioxopentanoate + NADP+ + H2O <=> 2-Oxoglutarate + NADPH + H+ (R00264, EC 1.2.1.3). Catalysed by aldehyde dehydrogenase (NAD+): IE160_05240.
* Phosphatidate <=> CDP-diacylglycerol. CTP + Phosphatidate <=> Diphosphate + CDP-diacylglycerol (R01799, EC 2.7.7.41). Catalysed by phosphatidate cytidylyltransferase: IE160_09215.
* L-Arogenate <=> L-Phenylalanine. L-Arogenate <=> L-Phenylalanine + H2O + CO2 (R00691, EC 4.2.1.51). Catalysed by prephenate dehydratase: pheA.
* Betaine aldehyde <=> Betaine. Betaine aldehyde + NAD+ + H2O <=> Betaine + NADH + 2 H+ (R02565, EC 1.2.1.8). Catalysed by betaine-aldehyde dehydrogenase: IE160_04605.
* Betaine aldehyde <=> Betaine. Betaine aldehyde + NADP+ + H2O <=> Betaine + NADPH + 2 H+ (R02566, EC 1.2.1.8). Catalysed by betaine-aldehyde dehydrogenase: IE160_04605.
* Hexadecanoic acid <=> Palmitoyl-CoA. ATP + Hexadecanoic acid + CoA <=> AMP + Palmitoyl-CoA + Diphosphate (R01280, EC 6.2.1.3). Catalysed by long-chain-fatty-acid---CoA ligase: IE160_02950, IE160_06945.
* Ubiquinone + NADH + H+ => Ubiquinol + NAD+. Ubiquinone + NADH + H+ + 4 H+ <=> Ubiquinol + NAD+ + 4 H+ (R11945, EC 7.1.1.2). Catalysed by NAD(P)H-quinone oxidoreductase subunit 5: IE160_02865.
* D-Ribose 5-phosphate <=> 5-Phospho-alpha-D-ribose 1-diphosphate. ATP + D-Ribose 5-phosphate <=> AMP + 5-Phospho-alpha-D-ribose 1-diphosphate (R01049, EC 2.7.6.1). Catalysed by ribose-phosphate pyrophosphokinase: IE160_02680.
* D-Ribose 5-phosphate + D-Glyceraldehyde 3-phosphate + L-Glutamine <=> Pyridoxal phosphate. D-Ribose 5-phosphate + D-Glyceraldehyde 3-phosphate + L-Glutamine <=> Pyridoxal phosphate + L-Glutamate + 3 H2O + Orthophosphate (R10089, EC 4.3.3.6). Catalysed by pyridoxal 5'-phosphate synthase pdxS subunit: pdxS (IE160_05910); pyridoxal 5'-phosphate synthase pdxT subunit: pdxT (IE160_05915).
* 2-Oxoadipate <=> Glutaryl-CoA. 2-Oxoadipate + CoA + NAD+ <=> Glutaryl-CoA + CO2 + NADH + H+ (R01933, EC 1.2.1.-). Catalysed by dihydrolipoyl dehydrogenase: lpdA.
* Malonyl-[acyl-carrier protein] + Hexadecanoyl-[acp] <=> 3-Oxostearoyl-[acp]. Hexadecanoyl-[acp] + Malonyl-[acyl-carrier protein] <=> 3-Oxostearoyl-[acp] + Acyl-carrier protein + CO2 (R07762, EC 2.3.1.179). Catalysed by 3-oxoacyl-[acyl-carrier-protein] synthase II: IE160_05555.
* 3-Oxostearoyl-[acp] <=> (3R)-3-Hydroxyoctadecanoyl-[acyl-carrier protein]. 3-Oxostearoyl-[acp] + NADPH + H+ <=> (3R)-3-Hydroxyoctadecanoyl-[acyl-carrier protein] + NADP+ (R07763, EC 1.1.1.100). Catalysed by 3-oxoacyl-[acyl-carrier protein] reductase: IE160_00210, fabG, IE160_06665.
* Octanoic acid <=> [Lipoyl-carrier protein E2]-N6-octanoyl-L-lysine. ATP + Octanoic acid + Lipoyl-carrier protein E2 <=> [Lipoyl-carrier protein E2]-N6-octanoyl-L-lysine + AMP + Diphosphate (R12429, EC 6.3.1.20). Catalysed by lipoate---protein ligase: IE160_00575.
* CoA <=> Acyl-carrier protein. CoA + Apo-[acyl-carrier protein] <=> Adenosine 3',5'-bisphosphate + Acyl-carrier protein (R01625, EC 2.7.8.7). Catalysed by holo-[acyl-carrier protein] synthase: IE160_01240.
* Acetoacetyl-CoA <=> Acetoacetate. Succinyl-CoA + Acetoacetate <=> Succinate + Acetoacetyl-CoA (R00410, EC 2.8.3.5). Catalysed by 3-oxoacid CoA-transferase subunit A: IE160_02620; 3-oxoacid CoA-transferase subunit B: IE160_02615.
* Acetoacetyl-CoA <=> (S)-3-Hydroxybutanoyl-CoA. (S)-3-Hydroxybutanoyl-CoA + NADP+ <=> Acetoacetyl-CoA + NADPH + H+ (R01976, EC 1.1.1.157). Catalysed by 3-hydroxybutyryl-CoA dehydrogenase: IE160_04065.
* 3-Oxopropanoate <=> beta-Alanine. beta-Alanine + 2-Oxoglutarate <=> 3-Oxopropanoate + L-Glutamate (R00908, EC 2.6.1.19, 2.6.1.55). Catalysed by 4-aminobutyrate aminotransferase / (S)-3-amino-2-methylpropionate transaminase / 5-aminovalerate transaminase: gabT; taurine---2-oxoglutarate transaminase: IE160_09535.
* Propanoyl-CoA <=> Propanoyl phosphate. Propanoyl-CoA + Orthophosphate <=> Propanoyl phosphate + CoA (R00921, EC 2.3.1.8). Catalysed by phosphate acetyltransferase: pta.
* Propanoyl-CoA <=> 2-Methylacetoacetyl-CoA. Propanoyl-CoA + Acetyl-CoA <=> CoA + 2-Methylacetoacetyl-CoA (R00927, EC 2.3.1.16). Catalysed by acetyl-CoA acyltransferase: IE160_05815.
* Propanoyl-CoA <=> Enzyme N6-(S-propyldihydrolipoyl)lysine. Propanoyl-CoA + Enzyme N6-(dihydrolipoyl)lysine <=> CoA + Enzyme N6-(S-propyldihydrolipoyl)lysine (R10998, EC 2.3.1.168). Catalysed by 2-oxoisovalerate dehydrogenase E2 component (dihydrolipoyl transacylase): IE160_12270.
* 2,5-Dichloro-4-oxohex-2-enedioate <=> 2,5-Dichloro-carboxymethylenebut-2-en-4-olide. 2,5-Dichloro-carboxymethylenebut-2-en-4-olide + H2O <=> 2,5-Dichloro-4-oxohex-2-enedioate (R06835, EC 3.1.1.45). Catalysed by carboxymethylenebutenolidase: IE160_11660.
* Fumarate <=> L-Aspartate. L-Aspartate <=> Fumarate + Ammonia (R00490, EC 4.3.1.1). Catalysed by aspartate ammonia-lyase: IE160_08035.
* L-Glutamate <=> L-Glutamine. L-Glutamine + H2O <=> L-Glutamate + Ammonia (R00256, EC 3.5.1.2, 6.3.5.5). Catalysed by carbamoyl-phosphate synthase large subunit: carB; carbamoyl-phosphate synthase small subunit: carA; phosphoribosylformylglycinamidine synthase subunit PurQ / glutaminase: purQ.
* L-Glutamate <=> D-Glutamate (R00260, EC 5.1.1.3). Catalysed by glutamate racemase: IE160_03830.
* 2-Oxoglutarate <=> L-Glutamate. 2 L-Glutamate + NADP+ <=> L-Glutamine + 2-Oxoglutarate + NADPH + H+ (R00114, EC 1.4.1.13). Catalysed by glutamate synthase (NADPH) large chain: gltB; glutamate synthase (NADPH) small chain: IE160_06225.
* L-Glutamate <=> (S)-1-Pyrroline-5-carboxylate. (S)-1-Pyrroline-5-carboxylate + NAD+ + 2 H2O <=> L-Glutamate + NADH + H+ (R00707, EC 1.2.1.88). Catalysed by RHH-type transcriptional regulator, proline utilization regulon repressor / proline dehydrogenase / delta 1-pyrroline-5-carboxylate dehydrogenase: IE160_00390.
* (4R)-4-Hydroxy-2-oxoglutarate <=> L-erythro-4-Hydroxyglutamate. L-erythro-4-Hydroxyglutamate + 2-Oxoglutarate <=> (4R)-4-Hydroxy-2-oxoglutarate + L-Glutamate (R05052, EC 2.6.1.1). Catalysed by aspartate aminotransferase: IE160_10975.
* L-erythro-4-Hydroxyglutamate <=> L-1-Pyrroline-3-hydroxy-5-carboxylate. L-1-Pyrroline-3-hydroxy-5-carboxylate + NAD+ + 2 H2O <=> L-erythro-4-Hydroxyglutamate + NADH + H+ (R04444, EC 1.2.1.88). Catalysed by RHH-type transcriptional regulator, proline utilization regulon repressor / proline dehydrogenase / delta 1-pyrroline-5-carboxylate dehydrogenase: IE160_00390.
* L-erythro-4-Hydroxyglutamate <=> L-1-Pyrroline-3-hydroxy-5-carboxylate. L-1-Pyrroline-3-hydroxy-5-carboxylate + NADP+ + 2 H2O <=> L-erythro-4-Hydroxyglutamate + NADPH + H+ (R04445, EC 1.2.1.88). Catalysed by RHH-type transcriptional regulator, proline utilization regulon repressor / proline dehydrogenase / delta 1-pyrroline-5-carboxylate dehydrogenase: IE160_00390.
* L-erythro-4-Hydroxyglutamate <=> L-4-Hydroxyglutamate semialdehyde. L-erythro-4-Hydroxyglutamate + NADH + H+ <=> L-4-Hydroxyglutamate semialdehyde + NAD+ + H2O (R05051, EC 1.2.1.88). Catalysed by RHH-type transcriptional regulator, proline utilization regulon repressor / proline dehydrogenase / delta 1-pyrroline-5-carboxylate dehydrogenase: IE160_00390.
* Glyoxylate <=> Glycolate. Glycolate + Acceptor <=> Glyoxylate + Reduced acceptor (R00476, EC 1.1.99.14). Catalysed by glycolate dehydrogenase FAD-linked subunit: IE160_07030.
* Glycine <=> L-Threonine. L-Threonine <=> Glycine + Acetaldehyde (R00751, EC 4.1.2.48). Catalysed by threonine aldolase: IE160_12040.
* L-Aspartate <=> D-Aspartate (R00491, EC 5.1.1.13). Catalysed by aspartate racemase: IE160_02350.
* Pyruvate <=> (S)-Lactate. (S)-Lactate + 2 Ferricytochrome c <=> Pyruvate + 2 Ferrocytochrome c + 2 H+ (R00196, EC 1.1.2.3). Catalysed by L-lactate dehydrogenase (cytochrome): IE160_00510.
* Acetate <=> Acetyl adenylate. ATP + Acetate <=> Diphosphate + Acetyl adenylate (R00316, EC 6.2.1.1). Catalysed by acetyl-CoA synthetase: acs.
* Acetyl adenylate <=> Acetyl-CoA. Acetyl adenylate + CoA <=> AMP + Acetyl-CoA (R00236, EC 6.2.1.1). Catalysed by acetyl-CoA synthetase: acs.
* Acetaldehyde <=> Acetate. Acetaldehyde + NAD+ + H2O <=> Acetate + NADH + H+ (R00710, EC 1.2.1.3). Catalysed by aldehyde dehydrogenase (NAD+): IE160_05240.
* Pyruvate <=> Acetyl-CoA. Pyruvate + CoA + NAD+ <=> Acetyl-CoA + CO2 + NADH + H+ (R00209, EC 1.2.1.104). Catalysed by pyruvate dehydrogenase E1 component: aceE (IE160_05580); dihydrolipoyl dehydrogenase: lpdA; pyruvate dehydrogenase E2 component (dihydrolipoyllysine-residue acetyltransferase): sucB (IE160_05710), IE160_10415.
* Pyruvate <=> (S)-Lactate. (S)-Lactate + NAD+ <=> Pyruvate + NADH + H+ (R00703, EC 1.1.1.27). Catalysed by L-lactate dehydrogenase: IE160_07020.
* Pyruvate <=> L-Cysteine. L-Cysteine + H2O <=> Hydrogen sulfide + Pyruvate + Ammonia (R00782, EC 4.4.1.13). Catalysed by cysteine-S-conjugate beta-lyase: IE160_00645.
* L-Cystine <=> Thiocysteine. L-Cystine + H2O <=> Pyruvate + Ammonia + Thiocysteine (R02408, EC 4.4.1.13). Catalysed by cysteine-S-conjugate beta-lyase: IE160_00645.
* L-Cysteate <=> 3-Sulfopyruvate. L-Cysteate + 2-Oxoglutarate <=> 3-Sulfopyruvate + L-Glutamate (R02433, EC 2.6.1.1). Catalysed by aspartate aminotransferase: IE160_10975.
